iEC1364_W_p_coumarate (ivanmm25/FLYCOP_tools): Glutamate metabolism
Organism: an organism or community that the file does not name
6 reactions and 11 genes.
The model file names no subsystems; reactions are grouped by the subsystem or pathway that their identifiers have in BiGG, VMH, KEGG or MetaCyc, so a group may be only a fragment of its pathway.

1. Glutaminase (GLUNpp), EC 1.4.1.13, 1.4.7.1, 3.5.1.2
   H2O + L-Glutamine → Ammonium + L-Glutamate  (periplasm)
   Genes: ECW_m3215

2. Glutamate Decarboxylase (GLUDC), EC 4.1.1.15
   L-Glutamate + H+ → CO2 + 4-Aminobutanoate  (cytosol)
   Genes: ECW_m3780 or ECW_m1621

3. Glutamate dehydrogenase (NADP) (GLUDy), EC 1.4.1.13, 1.4.1.3, 1.4.1.4
   H2O + NADP+ + L-Glutamate ⇌ Ammonium + H+ + NADPH + 2-Oxoglutarate  (cytosol)
   Genes: ECW_m1930

4. Glutamate synthase (NADPH) (GLUSy), EC 1.4.1.13
   L-Glutamine + H+ + NADPH + 2-Oxoglutarate → NADP+ + 2 L-Glutamate  (cytosol)
   Genes: ECW_m3485 and ECW_m3486

5. Glutamine synthetase (GLNS), EC 6.3.1.2
   Ammonium + L-Glutamate + ATP → ADP + L-Glutamine + Phosphate + H+  (cytosol)
   Genes: ECW_m4174 or ECW_m1393

6. Glutaminase (GLUN), EC 1.4.1.13, 1.4.7.1, 3.5.1.2
   H2O + L-Glutamine → Ammonium + L-Glutamate  (cytosol)
   Genes: ECW_m1982 or ECW_m0558 or ECW_m1653